A KEGG organism pathway
Organism: Salmonella enterica subsp. enterica serovar Heidelberg SL476 (Prokaryotes > Bacteria > Enterobacteria > Salmonella)
Projected from a reference pathway through KEGG orthologs, so not all of it need apply to this organism.

[Reactions]
5-Carboxy-2-pentenoyl-CoA => (3S)-3-Hydroxyadipyl-CoA. 5-Carboxy-2-pentenoyl-CoA + H2O <=> (3S)-3-Hydroxyadipyl-CoA (R06942, EC 4.2.1.17). Catalysed by 3-hydroxyacyl-CoA dehydrogenase / enoyl-CoA hydratase / 3-hydroxybutyryl-CoA epimerase: fadJ (SeHA_C2630); 3-hydroxyacyl-CoA dehydrogenase / enoyl-CoA hydratase / 3-hydroxybutyryl-CoA epimerase / enoyl-CoA isomerase: fadB (SeHA_C4309).
(3S)-3-Hydroxyadipyl-CoA => 3-Oxoadipyl-CoA. (3S)-3-Hydroxyadipyl-CoA + NAD+ <=> 3-Oxoadipyl-CoA + NADH + H+ (R06941, EC 1.1.1.35). Catalysed by 3-hydroxyacyl-CoA dehydrogenase / enoyl-CoA hydratase / 3-hydroxybutyryl-CoA epimerase: fadJ; 3-hydroxyacyl-CoA dehydrogenase / enoyl-CoA hydratase / 3-hydroxybutyryl-CoA epimerase / enoyl-CoA isomerase: fadB.

Name of this pathway: Caprolactam degradation - Salmonella enterica subsp. enterica serovar Heidelberg SL476
KEGG pathway seh00930
Class: Metabolism > Xenobiotics biodegradation and metabolism
